One subsystem of The Consensus Genome-Scale Metabolic Model of Yeast (SysBioChalmers/yeast-GEM), a genome-scale metabolic model of Saccharomyces cerevisiae S288C: 30 reactions and 6 genes.

1. 1D-myo-inositol 1-phosphate transport
   1D-myo-inositol 1-phosphate [endoplasmic reticulum] ⇌ 1D-myo-inositol 1-phosphate [cytoplasm]

2. ADP transport
   ADP [cytoplasm] ⇌ ADP [endoplasmic reticulum]

3. ATP transport
   ATP [cytoplasm] ⇌ ATP [endoplasmic reticulum]

4. CO2 transport
   CO2 [cytoplasm] ⇌ CO2 [endoplasmic reticulum]

5. coenzyme A transport
   CoA [cytoplasm] ⇌ CoA [endoplasmic reticulum]

6. dolichol phosphate transport
   dolichyl phosphate [cytoplasm] ⇌ dolichyl phosphate [endoplasmic reticulum]

7. ergosta-5,6,22,24,(28)-tetraen-3beta-ol transport
   ergosta-5,7,22,24(28)-tetraen-3beta-ol [cytoplasm] ⇌ ergosta-5,7,22,24(28)-tetraen-3beta-ol [endoplasmic reticulum]

8. ergosterol transport
   ergosterol [endoplasmic reticulum] ⇌ ergosterol [cytoplasm]

9. H+ diffusion
   H+ [cytoplasm] ⇌ H+ [endoplasmic reticulum]

10. hexacosanoyl-CoA transport
   hexacosanoyl-CoA [cytoplasm] ⇌ hexacosanoyl-CoA [endoplasmic reticulum]

11. L-serine transport
   L-serine [cytoplasm] ⇌ L-serine [endoplasmic reticulum]
   Genes: GAP1

12. mannan transport
   mannan [cytoplasm] ⇌ mannan [endoplasmic reticulum]

13. NADP(+) transport
   NADP(+) [cytoplasm] ⇌ NADP(+) [endoplasmic reticulum]

14. NADPH transport
   NADPH [cytoplasm] ⇌ NADPH [endoplasmic reticulum]

15. O2 transport
   oxygen [cytoplasm] ⇌ oxygen [endoplasmic reticulum]

16. palmitoyl-CoA transport
   palmitoyl-CoA [cytoplasm] ⇌ palmitoyl-CoA [endoplasmic reticulum]

17. squalene transport
   squalene [cytoplasm] ⇌ squalene [endoplasmic reticulum]

18. squalene-2,3-epoxide transport
   (S)-2,3-epoxysqualene [endoplasmic reticulum] ⇌ (S)-2,3-epoxysqualene [cytoplasm]

19. tetracosanoyl-CoA transport
   tetracosanoyl-CoA [cytoplasm] ⇌ tetracosanoyl-CoA [endoplasmic reticulum]

20. water diffusion
   H2O [cytoplasm] ⇌ H2O [endoplasmic reticulum]
   Genes: AQY2 or AQY1

21. long-chain base transport
   long-chain base backbone [endoplasmic reticulum] → long-chain base backbone [cytoplasm]
   Note: pseudo-reaction part of the SLIMEr formalism (PR #112); units in mg/gDWh

22. long-chain base phosphate transport
   long-chain base phosphate backbone [endoplasmic reticulum] → long-chain base phosphate backbone [cytoplasm]
   Note: pseudo-reaction part of the SLIMEr formalism (PR #112); units in mg/gDWh

23. Manganese-transporting ATPase 1 (EC 3.6.3.-)
   ATP [cytoplasm] + H2O [cytoplasm] + Mn(2+) [cytoplasm] ⇌ ADP [cytoplasm] + H+ [cytoplasm] + phosphate [cytoplasm] + Mn(2+) [endoplasmic reticulum]
   Genes: SPF1
   Note: added after new annotation (PR #142)

24. Zinc transporter YKE4
   Zn(2+) [cytoplasm] ⇌ Zn(2+) [endoplasmic reticulum]
   Genes: YKE4
   Note: added after new annotation (PR #142)

25. Putative sulfate transporter YPR003C
   sulphate [cytoplasm] ⇌ sulphate [endoplasmic reticulum]
   Genes: YPR003C
   Note: added after new annotation (PR #142)

26. acetate transport
   acetate [cytoplasm] ⇌ acetate [endoplasmic reticulum]
   Note: added after Gapfilling (PR #185); rhea:27814; unknown transporter

27. O-phosphoethanolamine transport
   H+ [cytoplasm] + O-phosphoethanolamine [cytoplasm] ⇌ H+ [endoplasmic reticulum] + O-phosphoethanolamine [endoplasmic reticulum]
   Note: added after Gapfilling (PR #185); seed:rxn05716; unknown transporter

28. UMP transport
   UMP [cytoplasm] ⇌ UMP [endoplasmic reticulum]
   Note: added after Gapfilling (PR #185); rhea:27926; unknown transporter

29. glutathione transport
   glutathione [cytoplasm] ⇌ glutathione [endoplasmic reticulum]
   Note: added after Gapfilling (PR #185); seed:rxn08677; unknown transporter

30. UDP-D-glucose transport
   UDP-D-glucose [cytoplasm] ⇌ UDP-D-glucose [endoplasmic reticulum]
   Note: added after Gapfilling (PR #185); seed:rxn09353; unknown transporter

Subsystem: Transport [c, er]